P2_A3 (Mvgnu/glyclact): PEP-dependent transporter
Organism: an organism or community that the file does not name
3 reactions and 7 genes.
The model file names no subsystems; reactions are grouped by the subsystem or pathway that their identifiers have in BiGG, VMH, KEGG or MetaCyc, so a group may be only a fragment of its pathway.

1. CELLBpts_2
   Cellobiose [extracellular space] + 2 H+ [cytosol] + Phosphoenolpyruvate [cytosol] -> Cellobiose 6 phosphate C12H21O14P [cytosol] + Pyruvate [cytosol]
   Genes: JCDJINHA_01616 or JCDJINHA_02943 or (JCDJINHA_01103 and JCDJINHA_01617) or (JCDJINHA_01103 and JCDJINHA_03035)

2. GLCADpts
   Alpha D-glucose [extracellular space] + Phosphoenolpyruvate [cytosol] -> Alpha-D-glucose 6 phosphate [cytosol] + Pyruvate [cytosol]
   Genes: JCDJINHA_02620 or JCDJINHA_03910

3. UACCpts
   H2O [cytosol] + Phosphoenolpyruvate [cytosol] + UDP-N-acetyl-3-O-(1-carboxyvinyl)-D-glucosamine [extracellular space] -> 3 H+ [cytosol] + Phosphate [cytosol] + Pyruvate [cytosol] + UDP-N-acetyl-3-O-(1-carboxyvinyl)-D-glucosamine [cytosol]

Genes: JCDJINHA_01616, JCDJINHA_02943, JCDJINHA_01103, JCDJINHA_01617, JCDJINHA_03035, JCDJINHA_02620, JCDJINHA_03910